# Cardiolipin Biosynthesis CL(8:0/16:0/18:2(9Z,11Z)/19:0) (SMP0684224)

Organism: Rattus norvegicus
Category: Metabolite Pathway / Metabolic
Propagated by homology from SMP0234432

## Summary
Cardiolipin (CL) is an important component of the inner mitochondrial membrane where it constitutes about 20% of the total lipid composition. It is essential for the optimal function of numerous enzymes that are involved in mitochondrial energy metabolism (Wikipedia). Cardiolipin biosynthesis occurs mainly in the mitochondria, but there also exists an alternative synthesis route for CDP-diacylglycerol that takes place in the endoplasmic reticulum. This second route may supplement this pathway. All membrane-localized enzymes are coloured dark green in the image. First, dihydroxyacetone phosphate (or glycerone phosphate) from glycolysis is used by the cytosolic enzyme glycerol-3-phosphate dehydrogenase [NAD(+)] to synthesize sn-glycerol 3-phosphate. Second, the mitochondrial outer membrane enzyme glycerol-3-phosphate acyltransferase esterifies an acyl-group to the sn-1 position of sn-glycerol 3-phosphate to form 1-acyl-sn-glycerol 3-phosphate (lysophosphatidic acid or LPA). Third, the enzyme 1-acyl-sn-glycerol-3-phosphate acyltransferase converts LPA into phosphatidic acid (PA or 1,2-diacyl-sn-glycerol 3-phosphate) by esterifying an acyl-group to the sn-2 position of the glycerol backbone. PA is then transferred to the inner mitochondrial membrane to continue cardiolipin synthesis. Fourth, magnesium-dependent phosphatidate cytidylyltransferase catalyzes the conversion of PA into CDP-diacylglycerol. Fifth, CDP-diacylglycerol--glycerol-3-phosphate 3-phosphatidyltransferase synthesizes phosphatidylglycerophosphate (PGP). Sixth, phosphatidylglycerophosphatase and protein-tyrosine phosphatase dephosphorylates PGP to form phosphatidylglycerol (PG). Last, cardiolipin synthase catalyzes the synthesis of cardiolipin by transferring a phosphatidyl group from a second CDP-diacylglycerol to PG. It requires a divalent metal cation cofactor.

## References
PMID 15057822, PMID 22673903, PMID 15489334, PMID 15632090